A KEGG organism pathway
Organism: Microvirga ossetica (Prokaryotes > Bacteria > Alphaproteobacteria > Microvirga) (part 1 of 2)
Projected from a reference pathway through KEGG orthologs, so not all of it need apply to this organism.

Reaction sequence 1:
Step 1: UMP <=> UDP. ATP + UMP <=> ADP + UDP (R00158, EC 2.7.4.22). Catalysed by uridylate kinase: BB934_27160.
Step 2: UDP <=> UTP. ATP + UDP <=> ADP + UTP (R00156, EC 2.7.4.6). Catalysed by nucleoside-diphosphate kinase: BB934_23280.
Step 3: UTP => CTP. ATP + UTP + Ammonia <=> ADP + Orthophosphate + CTP (R00571, EC 6.3.4.2). Catalysed by CTP synthase: BB934_27290. Alternatively: ATP + UTP + L-Glutamine + H2O <=> ADP + Orthophosphate + CTP + L-Glutamate (R00573, EC 6.3.4.2). Catalysed by CTP synthase: BB934_27290.
Step 4: CTP <=> CDP. ATP + CDP <=> ADP + CTP (R00570, EC 2.7.4.6). Catalysed by nucleoside-diphosphate kinase: BB934_23280.

Reaction sequence 2:
Step 1: L-Aspartate => Iminoaspartate. L-Aspartate + Oxygen <=> Iminoaspartate + Hydrogen peroxide (R00481, EC 1.4.3.16). Catalysed by L-aspartate oxidase: BB934_43625.
Step 2: Iminoaspartate => Quinolinate. Quinolinate + 2 H2O + Orthophosphate <=> Iminoaspartate + Glycerone phosphate (R04292, EC 2.5.1.72). Catalysed by quinolinate synthase: BB934_39495, BB934_43630.
Step 3: Quinolinate => Nicotinate D-ribonucleotide. Nicotinate D-ribonucleotide + Diphosphate + CO2 <=> Quinolinate + 5-Phospho-alpha-D-ribose 1-diphosphate (R03348, EC 2.4.2.19). Catalysed by nicotinate-nucleotide pyrophosphorylase (carboxylating): BB934_43620.
Step 4: Nicotinate D-ribonucleotide => Deamino-NAD+. ATP + Nicotinate D-ribonucleotide <=> Diphosphate + Deamino-NAD+ (R03005, EC 2.7.7.18). Catalysed by nicotinate-nucleotide adenylyltransferase: BB934_09725.
Step 5: Deamino-NAD+ => NAD+. ATP + Deamino-NAD+ + Ammonia <=> AMP + Diphosphate + NAD+ (R00189, EC 6.3.1.5). Catalysed by NAD+ synthase: BB934_04140.

Reaction sequence 3:
Step 1: Pantothenate => D-4'-Phosphopantothenate. ATP + Pantothenate <=> ADP + D-4'-Phosphopantothenate (R03018, EC 2.7.1.33). Catalysed by type I pantothenate kinase: BB934_12720.
Step 2: D-4'-Phosphopantothenate => (R)-4'-Phosphopantothenoyl-L-cysteine. CTP + D-4'-Phosphopantothenate + L-Cysteine <=> CMP + Diphosphate + (R)-4'-Phosphopantothenoyl-L-cysteine (R04231, EC 6.3.2.5). Catalysed by phosphopantothenoylcysteine decarboxylase / phosphopantothenate---cysteine ligase: BB934_11450.
Step 3: (R)-4'-Phosphopantothenoyl-L-cysteine => Pantetheine 4'-phosphate. (R)-4'-Phosphopantothenoyl-L-cysteine <=> Pantetheine 4'-phosphate + CO2 (R03269, EC 4.1.1.36). Catalysed by phosphopantothenoylcysteine decarboxylase / phosphopantothenate---cysteine ligase: BB934_11450.
Step 4: Pantetheine 4'-phosphate => Dephospho-CoA. ATP + Pantetheine 4'-phosphate <=> Diphosphate + Dephospho-CoA (R03035, EC 2.7.7.3). Catalysed by pantetheine-phosphate adenylyltransferase: BB934_21740.
Step 5: Dephospho-CoA => CoA. ATP + Dephospho-CoA <=> ADP + CoA (R00130, EC 2.7.1.24). Catalysed by dephospho-CoA kinase: BB934_12775.

Reaction sequence 4:
Step 1: GTP => (8S)-3',8-Cyclo-7,8-dihydroguanosine 5'-triphosphate. GTP + S-Adenosyl-L-methionine + Reduced acceptor <=> (8S)-3',8-Cyclo-7,8-dihydroguanosine 5'-triphosphate + 5'-Deoxyadenosine + L-Methionine + Acceptor (R09394, EC 4.1.99.22). Catalysed by GTP 3',8-cyclase: BB934_04210, BB934_26205.
Step 2: (8S)-3',8-Cyclo-7,8-dihydroguanosine 5'-triphosphate => Precursor Z. (8S)-3',8-Cyclo-7,8-dihydroguanosine 5'-triphosphate + H2O <=> Precursor Z + Diphosphate (R11372, EC 4.6.1.17). Catalysed by cyclic pyranopterin monophosphate synthase: BB934_27250.
Step 3: Precursor Z => Molybdopterin. Precursor Z + 2 Thiocarboxy-[sulfur-carrier protein] <=> Molybdopterin + 2 Sulfur-carrier protein (R09395, EC 2.8.1.12). Catalysed by molybdopterin synthase catalytic subunit: BB934_18215.
Step 4: Molybdopterin => Adenylated molybdopterin. ATP + Molybdopterin <=> Diphosphate + Adenylated molybdopterin (R09726, EC 2.7.7.75). Catalysed by molybdopterin adenylyltransferase: BB934_05865.
Step 5: Adenylated molybdopterin => Molybdoenzyme molybdenum cofactor. Adenylated molybdopterin + Molybdate <=> Molybdoenzyme molybdenum cofactor + AMP + H2O (R09735, EC 2.10.1.1). Catalysed by molybdopterin molybdotransferase: BB934_27245.

Reaction sequence 5:
Step 1: IMP => N6-(1,2-Dicarboxyethyl)-AMP. GTP + IMP + L-Aspartate <=> GDP + Orthophosphate + N6-(1,2-Dicarboxyethyl)-AMP (R01135, EC 6.3.4.4). Catalysed by adenylosuccinate synthase: BB934_08360.
Step 2: N6-(1,2-Dicarboxyethyl)-AMP => AMP. N6-(1,2-Dicarboxyethyl)-AMP <=> Fumarate + AMP (R01083, EC 4.3.2.2). Catalysed by adenylosuccinate lyase: BB934_20415.
Step 3: AMP => ADP. ATP + AMP <=> 2 ADP (R00127, EC 2.7.4.3). Catalysed by adenylate kinase: BB934_21020, BB934_44755.
Step 4: ADP => ATP. ATP + NDP <=> ADP + Nucleoside triphosphate (R00331, EC 2.7.4.6). Catalysed by nucleoside-diphosphate kinase: BB934_23280.

Reaction sequence 6:
Step 1: Octanoyl-[acp] => [Lipoyl-carrier protein E2]-N6-octanoyl-L-lysine. Octanoyl-[acp] + Lipoyl-carrier protein E2 <=> [Lipoyl-carrier protein E2]-N6-octanoyl-L-lysine + Acyl-carrier protein (R12427, EC 2.3.1.181). Catalysed by lipoyl(octanoyl) transferase: BB934_21220.
Step 2: [Lipoyl-carrier protein E2]-N6-octanoyl-L-lysine => Enzyme N6-(dihydrolipoyl)lysine. [Lipoyl-carrier protein E2]-N6-octanoyl-L-lysine + [Fe-S] cluster scaffold protein carrying a [4Fe-4S]2+ cluster + 2 S-Adenosyl-L-methionine + 2 Reduced [2Fe-2S] ferredoxin + 8 H+ <=> Enzyme N6-(dihydrolipoyl)lysine + [Fe-S] cluster scaffold protein + 2 Hydrogen sulfide + 4 Fe2+ + 2 L-Methionine + 2 5'-Deoxyadenosine + 2 Oxidized [2Fe-2S] ferredoxin (R12423, EC 2.8.1.8). Catalysed by lipoyl synthase: BB934_27370.
Step 3: From the substrate of step 1: Octanoyl-[acp] => [Glycine cleavage system H]-N6-octanoyl-L-lysine. Octanoyl-[acp] + Glycine cleavage system H <=> [Glycine cleavage system H]-N6-octanoyl-L-lysine + Acyl-carrier protein (R12428, EC 2.3.1.181). Catalysed by lipoyl(octanoyl) transferase: BB934_21220.
Step 4: [Glycine cleavage system H]-N6-octanoyl-L-lysine => Dihydrolipoylprotein. [Glycine cleavage system H]-N6-octanoyl-L-lysine + [Fe-S] cluster scaffold protein carrying a [4Fe-4S]2+ cluster + 2 S-Adenosyl-L-methionine + 2 Reduced [2Fe-2S] ferredoxin + 8 H+ <=> Dihydrolipoylprotein + [Fe-S] cluster scaffold protein + 2 Hydrogen sulfide + 4 Fe2+ + 2 L-Methionine + 2 5'-Deoxyadenosine + 2 Oxidized [2Fe-2S] ferredoxin (R12424, EC 2.8.1.8). Catalysed by lipoyl synthase: BB934_27370.

Reaction sequence 7:
Step 1: L-Glutamate => gamma-L-Glutamyl-L-cysteine. ATP + L-Glutamate + L-Cysteine <=> ADP + Orthophosphate + gamma-L-Glutamyl-L-cysteine (R00894, EC 6.3.2.2). Catalysed by glutamate---cysteine ligase: BB934_06565.
Step 2: gamma-L-Glutamyl-L-cysteine => Glutathione. ATP + gamma-L-Glutamyl-L-cysteine + Glycine <=> ADP + Orthophosphate + Glutathione (R00497, EC 6.3.2.3). Catalysed by glutathione synthase: BB934_16980.

Reaction sequence 8 (genes listed for only part of it):
Step 1: Uroporphyrinogen III => Precorrin 2. 2 S-Adenosyl-L-methionine + Uroporphyrinogen III <=> 2 S-Adenosyl-L-homocysteine + Precorrin 2 (R03194, EC 2.1.1.107). Catalysed by uroporphyrin-III C-methyltransferase / precorrin-2 dehydrogenase / sirohydrochlorin ferrochelatase: BB934_25255; uroporphyrin-III C-methyltransferase: BB934_22965.
Step 2: Precorrin 2 => Sirohydrochlorin. Precorrin 2 + NAD+ <=> Sirohydrochlorin + NADH + H+ (R03947, EC 1.3.1.76). Catalysed by uroporphyrin-III C-methyltransferase / precorrin-2 dehydrogenase / sirohydrochlorin ferrochelatase: BB934_25255.
Step 3: Sirohydrochlorin => Cobalt-sirohydrochlorin. Reaction R05807. No gene is listed for this step.
Step 4: Cobalt-sirohydrochlorin => Cobalt-factor III. Cobalt-sirohydrochlorin + S-Adenosyl-L-methionine <=> Cobalt-factor III + S-Adenosyl-L-homocysteine (R05808, EC 2.1.1.151). Catalysed by precorrin-2/cobalt-factor-2 C20-methyltransferase: BB934_23000.
Step 5: Cobalt-factor III => Cobalt-precorrin 4. S-Adenosyl-L-methionine + Cobalt-factor III + Reduced acceptor <=> S-Adenosyl-L-homocysteine + Cobalt-precorrin 4 + Acceptor (R11580, EC 2.1.1.272). Catalysed by precorrin-3B C17-methyltransferase / cobalt-factor III methyltransferase: BB934_22995.
Step 6: Cobalt-precorrin 4 => Cobalt-precorrin 5A. Cobalt-precorrin 4 + S-Adenosyl-L-methionine <=> Cobalt-precorrin 5A + S-Adenosyl-L-homocysteine (R05810, EC 2.1.1.271). Catalysed by precorrin-4/cobalt-precorrin-4 C11-methyltransferase: BB934_22975.
Step 7: Cobalt-precorrin 5A => Cobalt-precorrin 5B. Cobalt-precorrin 5A + H2O <=> Cobalt-precorrin 5B + Acetaldehyde (R07772, EC 3.7.1.12). Catalysed by cobalt-precorrin 5A hydrolase: BB934_22980.
Step 8: Cobalt-precorrin 5B => Cobalt-precorrin 6. Cobalt-precorrin 5B + S-Adenosyl-L-methionine <=> Cobalt-precorrin 6 + S-Adenosyl-L-homocysteine (R07773, EC 2.1.1.195). Catalysed by cobalt-precorrin-5B (C1)-methyltransferase: BB934_22970.
Step 9: Cobalt-precorrin 6 => Cobalt-dihydro-precorrin 6. Cobalt-precorrin 6 + NADH + H+ <=> Cobalt-dihydro-precorrin 6 + NAD+ (R05812, EC 1.3.1.106). Catalysed by precorrin-6A/cobalt-precorrin-6A reductase: BB934_22990.
Step 10: Cobalt-dihydro-precorrin 6 => Cobalt-precorrin 7. Cobalt-dihydro-precorrin 6 + S-Adenosyl-L-methionine <=> Cobalt-precorrin 7 + S-Adenosyl-L-homocysteine + CO2 (R07774, EC 2.1.1.196). Catalysed by precorrin-6B C5,15-methyltransferase / cobalt-precorrin-6B C5,C15-methyltransferase: BB934_22985.
Step 11: Cobalt-precorrin 7 => Cobalt-precorrin 8. Cobalt-precorrin 7 + S-Adenosyl-L-methionine <=> Cobalt-precorrin 8 + S-Adenosyl-L-homocysteine (R07775, EC 2.1.1.289). Catalysed by precorrin-6B C5,15-methyltransferase / cobalt-precorrin-6B C5,C15-methyltransferase: BB934_22985.
Step 12: Cobalt-precorrin 8 <=> Cobyrinate (R05814, EC 5.4.99.60). Catalysed by precorrin-8X/cobalt-precorrin-8 methylmutase: cobH (BB934_23005).
Step 13: Cobyrinate => Cob(II)yrinate a,c diamide. Cobyrinate + 2 L-Glutamine + 2 ATP + 2 H2O <=> Cob(II)yrinate a,c diamide + 2 L-Glutamate + 2 ADP + 2 Orthophosphate (R05815, EC 6.3.5.11). Catalysed by cobyrinic acid a,c-diamide synthase: BB934_22960.

Reaction sequence 9 (genes listed for only part of it):
Step 1: Uroporphyrinogen III => Precorrin 2. Reaction R03194 (BB934_25255, BB934_22965), as in step 1 of reaction sequence 8.
Step 2: Precorrin 2 => Precorrin 3A. S-Adenosyl-L-methionine + Precorrin 2 <=> S-Adenosyl-L-homocysteine + Precorrin 3A + H+ (R03948, EC 2.1.1.130). Catalysed by precorrin-2/cobalt-factor-2 C20-methyltransferase: BB934_23000.
Step 3: Precorrin 3A => Precorrin 3B. Precorrin 3A + Oxygen + NADH + H+ <=> Precorrin 3B + NAD+ + H2O (R05217, EC 1.14.13.83). Catalysed by precorrin-3B synthase: BB934_23010.
Step 4: Precorrin 3B => Precorrin 4. S-Adenosyl-L-methionine + Precorrin 3B <=> S-Adenosyl-L-homocysteine + Precorrin 4 (R05180, EC 2.1.1.131). Catalysed by precorrin-3B C17-methyltransferase / cobalt-factor III methyltransferase: BB934_22995.
Step 5: Precorrin 4 => Precorrin 5. S-Adenosyl-L-methionine + Precorrin 4 <=> S-Adenosyl-L-homocysteine + Precorrin 5 (R05181, EC 2.1.1.133). Catalysed by precorrin-4/cobalt-precorrin-4 C11-methyltransferase: BB934_22975.
Step 6: Precorrin 5 => Precorrin 6X. Reaction R05219. No gene is listed for this step.
Step 7: Precorrin 6X => Precorrin 6Y. Precorrin 6Y + NADP+ <=> Precorrin 6X + NADPH + H+ (R05150, EC 1.3.1.54). Catalysed by precorrin-6A/cobalt-precorrin-6A reductase: BB934_22990.
Step 8: Precorrin 6Y => Precorrin 8X. 2 S-Adenosyl-L-methionine + Precorrin 6Y <=> 2 S-Adenosyl-L-homocysteine + Precorrin 8X + CO2 (R05149, EC 2.1.1.132). Catalysed by precorrin-6B C5,15-methyltransferase / cobalt-precorrin-6B C5,C15-methyltransferase: BB934_22985.
Step 9: Precorrin 8X <=> Hydrogenobyrinate (R05177, EC 5.4.99.61). Catalysed by precorrin-8X/cobalt-precorrin-8 methylmutase: cobH.
Step 10: Hydrogenobyrinate => Hydrogenobyrinate a,c diamide. Hydrogenobyrinate + 2 L-Glutamine + 2 ATP + 2 H2O <=> Hydrogenobyrinate a,c diamide + 2 Orthophosphate + 2 L-Glutamate + 2 ADP (R05224, EC 6.3.5.9). Catalysed by cobyrinic acid a,c-diamide synthase: BB934_22960.
Step 11: Hydrogenobyrinate a,c diamide => Cob(II)yrinate a,c diamide. Hydrogenobyrinate a,c diamide + Cobalt ion + ATP + H2O <=> Cob(II)yrinate a,c diamide + Orthophosphate + ADP + H+ (R05227, EC 6.6.1.2). Catalysed by cobaltochelatase CobN: BB934_23015; cobaltochelatase CobS: BB934_14260; cobaltochelatase CobT: BB934_14265.

Reaction sequence 10 (genes listed for only part of it):
Step 1: Cob(II)yrinate a,c diamide => Adenosyl cobyrinate a,c diamide. 2 ATP + 2 Cob(II)yrinate a,c diamide + [Reduced NADPH---hemoprotein reductase] <=> 2 Triphosphate + 2 Adenosyl cobyrinate a,c diamide + [Oxidized NADPH---hemoprotein reductase] (R12184, EC 2.5.1.17). Catalysed by cob(I)alamin adenosyltransferase: BB934_09470; cob(I)alamin adenosyltransferase: BB934_23040.
Step 2: Adenosyl cobyrinate a,c diamide => Adenosyl cobyrinate hexaamide. Adenosyl cobyrinate a,c diamide + 4 L-Glutamine + 4 ATP + 4 H2O <=> Adenosyl cobyrinate hexaamide + 4 L-Glutamate + 4 Orthophosphate + 4 ADP (R05225, EC 6.3.5.10). Catalysed by adenosylcobyric acid synthase: BB934_23045.
Step 3: Adenosyl cobyrinate hexaamide => Adenosyl cobinamide. ATP + Adenosyl cobyrinate hexaamide + (R)-1-Aminopropan-2-ol <=> ADP + Orthophosphate + Adenosyl cobinamide (R07302, EC 6.3.1.10). Catalysed by cobalamin biosynthesis protein CobC: BB934_23055; adenosylcobinamide-phosphate synthase: BB934_23050.
Step 4: Adenosyl cobinamide => Adenosyl cobinamide phosphate. Adenosyl cobinamide + ATP <=> Adenosyl cobinamide phosphate + ADP (R05221, EC 2.7.1.156). Catalysed by adenosylcobinamide kinase / adenosylcobinamide-phosphate guanylyltransferase: BB934_08035. Alternatively: Adenosyl cobinamide + GTP <=> Adenosyl cobinamide phosphate + GDP (R06558, EC 2.7.1.156). Catalysed by adenosylcobinamide kinase / adenosylcobinamide-phosphate guanylyltransferase: BB934_08035.
- Alternative to steps 3-4: Adenosyl cobyrinate hexaamide => Adenosyl cobinamide phosphate. Adenosyl cobyrinate hexaamide + D-1-Aminopropan-2-ol O-phosphate + ATP <=> Adenosyl cobinamide phosphate + ADP + Orthophosphate (R06529, EC 6.3.1.10). Catalysed by cobalamin biosynthesis protein CobC: BB934_23055; adenosylcobinamide-phosphate synthase: BB934_23050.
Step 5: Adenosyl cobinamide phosphate => Adenosine-GDP-cobinamide. Adenosyl cobinamide phosphate + GTP <=> Adenosine-GDP-cobinamide + Diphosphate (R05222, EC 2.7.7.62). Catalysed by adenosylcobinamide kinase / adenosylcobinamide-phosphate guanylyltransferase: BB934_08035.
Step 6: New starting compound: Dimethylbenzimidazole => N1-(5-Phospho-alpha-D-ribosyl)-5,6-dimethylbenzimidazole. Nicotinate D-ribonucleotide + Dimethylbenzimidazole <=> Nicotinate + N1-(5-Phospho-alpha-D-ribosyl)-5,6-dimethylbenzimidazole + H+ (R04148, EC 2.4.2.21). Catalysed by nicotinate-nucleotide--dimethylbenzimidazole phosphoribosyltransferase: BB934_04265.
Step 7: N1-(5-Phospho-alpha-D-ribosyl)-5,6-dimethylbenzimidazole => alpha-Ribazole. Reaction R04594. No gene is listed for this step.
Step 8: Adenosine-GDP-cobinamide + alpha-Ribazole => Cobamide coenzyme. Cobamide coenzyme + GMP <=> Adenosine-GDP-cobinamide + alpha-Ribazole (R05223, EC 2.7.8.26). Catalysed by adenosylcobinamide-GDP ribazoletransferase: BB934_04270.

Reaction sequence 11 (genes listed for only part of it):
Step 1: GTP => 2,5-Diamino-6-(5-phospho-D-ribosylamino)pyrimidin-4(3H)-one. GTP + 4 H2O <=> Formate + 2,5-Diamino-6-(5-phospho-D-ribosylamino)pyrimidin-4(3H)-one + 2 Orthophosphate (R00425, EC 3.5.4.25). Catalysed by GTP cyclohydrolase II: BB934_10750; 3,4-dihydroxy 2-butanone 4-phosphate synthase / GTP cyclohydrolase II: BB934_05520.
Step 2: 2,5-Diamino-6-(5-phospho-D-ribosylamino)pyrimidin-4(3H)-one => 5-Amino-6-(5'-phosphoribosylamino)uracil. 2,5-Diamino-6-(5-phospho-D-ribosylamino)pyrimidin-4(3H)-one + H2O <=> 5-Amino-6-(5'-phosphoribosylamino)uracil + Ammonia (R03459, EC 3.5.4.26). Catalysed by diaminohydroxyphosphoribosylaminopyrimidine deaminase / 5-amino-6-(5-phosphoribosylamino)uracil reductase: BB934_26950.
Step 3: 5-Amino-6-(5'-phosphoribosylamino)uracil => 5-Amino-6-(5'-phospho-D-ribitylamino)uracil. 5-Amino-6-(5'-phospho-D-ribitylamino)uracil + NADP+ <=> 5-Amino-6-(5'-phosphoribosylamino)uracil + NADPH + H+ (R03458, EC 1.1.1.193). Catalysed by diaminohydroxyphosphoribosylaminopyrimidine deaminase / 5-amino-6-(5-phosphoribosylamino)uracil reductase: BB934_26950.
Step 4: 5-Amino-6-(5'-phospho-D-ribitylamino)uracil => 5-Amino-6-(1-D-ribitylamino)uracil. Reaction R07280. No gene is listed for this step.
Step 5: New starting compound: D-Ribulose 5-phosphate => L-3,4-Dihydroxybutan-2-one 4-phosphate. D-Ribulose 5-phosphate <=> L-3,4-Dihydroxybutan-2-one 4-phosphate + Formate (R07281, EC 4.1.99.12). Catalysed by 3,4-dihydroxy 2-butanone 4-phosphate synthase / GTP cyclohydrolase II: BB934_05520.
Step 6: 5-Amino-6-(1-D-ribitylamino)uracil + L-3,4-Dihydroxybutan-2-one 4-phosphate => 6,7-Dimethyl-8-(D-ribityl)lumazine. 5-Amino-6-(1-D-ribitylamino)uracil + L-3,4-Dihydroxybutan-2-one 4-phosphate <=> 6,7-Dimethyl-8-(D-ribityl)lumazine + 2 H2O + Orthophosphate (R04457, EC 2.5.1.78). Catalysed by 6,7-dimethyl-8-ribityllumazine synthase: BB934_26960.
Step 7: 6,7-Dimethyl-8-(D-ribityl)lumazine => Riboflavin. 2 6,7-Dimethyl-8-(D-ribityl)lumazine <=> Riboflavin + 5-Amino-6-(1-D-ribitylamino)uracil (R00066, EC 2.5.1.9). Catalysed by riboflavin synthase: BB934_26955.
Step 8: Riboflavin => FMN. ATP + Riboflavin <=> ADP + FMN (R00549, EC 2.7.1.26). Catalysed by riboflavin kinase / FMN adenylyltransferase: BB934_06720.
Step 9: FMN => FAD. ATP + FMN <=> Diphosphate + FAD (R00161, EC 2.7.7.2). Catalysed by riboflavin kinase / FMN adenylyltransferase: BB934_06720.

Reaction sequence 12 (genes listed for only part of it):
Step 1: L-Glutamate => L-Glutamyl-tRNA(Glu). tRNA(Glu) + L-Glutamate + ATP <=> L-Glutamyl-tRNA(Glu) + Diphosphate + AMP (R05578, EC 6.1.1.17). Catalysed by glutamyl-tRNA synthetase: BB934_04135, BB934_27225.
Step 2: L-Glutamyl-tRNA(Glu) => (S)-4-Amino-5-oxopentanoate. Reaction R04109. No gene is listed for this step.
Step 3: (S)-4-Amino-5-oxopentanoate => 5-Aminolevulinate. Reaction R02272. No gene is listed for this step.
Step 4: 5-Aminolevulinate => Porphobilinogen. 2 5-Aminolevulinate <=> Porphobilinogen + 2 H2O (R00036, EC 4.2.1.24). Catalysed by porphobilinogen synthase: BB934_26920.
Step 5: Porphobilinogen => Hydroxymethylbilane. 4 Porphobilinogen + H2O <=> Hydroxymethylbilane + 4 Ammonia (R00084, EC 2.5.1.61). Catalysed by hydroxymethylbilane synthase: BB934_13620.
Step 6: Hydroxymethylbilane => Uroporphyrinogen III. Hydroxymethylbilane <=> Uroporphyrinogen III + H2O (R03165, EC 4.2.1.75). Catalysed by uroporphyrinogen-III synthase: BB934_13625, BB934_25260.
Step 7: Uroporphyrinogen III => Coproporphyrinogen III. Uroporphyrinogen III <=> Coproporphyrinogen III + 4 CO2 (R03197, EC 4.1.1.37). Catalysed by uroporphyrinogen decarboxylase: BB934_12795.
Step 8: Coproporphyrinogen III => Protoporphyrinogen IX. Coproporphyrinogen III + Oxygen <=> Protoporphyrinogen IX + 2 CO2 + 2 H2O (R03220, EC 1.3.3.3). Catalysed by coproporphyrinogen III oxidase: BB934_18080.
Step 9: Protoporphyrinogen IX => Protoporphyrin. Protoporphyrinogen IX + 3 Acceptor <=> Protoporphyrin + 3 Reduced acceptor (R12605, EC 1.3.99.-). Catalysed by protoporphyrinogen IX oxidase: BB934_12800.

This pathway is Biosynthesis of cofactors - Microvirga ossetica.
KEGG pathway moc01240
Class: Pathway map
